A KEGG organism pathway
Organism: Janthinobacterium sp. 1_2014MBL_MicDiv (Prokaryotes > Bacteria > Betaproteobacteria > Janthinobacterium)
Genes are placed on KEGG's reference pathway by orthology. The organism may not use every step.

## Reaction sequence 1
(1) L-Glutamate => L-Glutamyl-tRNA(Glu). tRNA(Glu) + L-Glutamate + ATP <=> L-Glutamyl-tRNA(Glu) + Diphosphate + AMP (R05578, EC 6.1.1.17). Catalysed by glutamyl-tRNA synthetase: YQ44_17405.
(2) L-Glutamyl-tRNA(Glu) => (S)-4-Amino-5-oxopentanoate. L-Glutamyl-tRNA(Glu) + NADPH + H+ <=> (S)-4-Amino-5-oxopentanoate + tRNA(Glu) + NADP+ (R04109, EC 1.2.1.70). Catalysed by glutamyl-tRNA reductase: YQ44_26035.
(3) (S)-4-Amino-5-oxopentanoate => 5-Aminolevulinate. 5-Aminolevulinate <=> (S)-4-Amino-5-oxopentanoate (R02272, EC 5.4.3.8). Catalysed by glutamate-1-semialdehyde 2,1-aminomutase: YQ44_02580, YQ44_03295.
(4) 5-Aminolevulinate => Porphobilinogen. 2 5-Aminolevulinate <=> Porphobilinogen + 2 H2O (R00036, EC 4.2.1.24). Catalysed by porphobilinogen synthase: YQ44_11020.
(5) Porphobilinogen => Hydroxymethylbilane. 4 Porphobilinogen + H2O <=> Hydroxymethylbilane + 4 Ammonia (R00084, EC 2.5.1.61). Catalysed by hydroxymethylbilane synthase: YQ44_18005.
(6) Hydroxymethylbilane => Uroporphyrinogen III. Hydroxymethylbilane <=> Uroporphyrinogen III + H2O (R03165, EC 4.2.1.75). Catalysed by uroporphyrinogen-III synthase: YQ44_18000.
(7) Uroporphyrinogen III => Coproporphyrinogen III. Uroporphyrinogen III <=> Coproporphyrinogen III + 4 CO2 (R03197, EC 4.1.1.37). Catalysed by uroporphyrinogen decarboxylase: YQ44_27525.
(8) Coproporphyrinogen III => Protoporphyrinogen IX. Coproporphyrinogen III + Oxygen <=> Protoporphyrinogen IX + 2 CO2 + 2 H2O (R03220, EC 1.3.3.3). Catalysed by coproporphyrinogen III oxidase: YQ44_03505. Alternatively: Coproporphyrinogen III + 2 S-Adenosyl-L-methionine <=> Protoporphyrinogen IX + 2 CO2 + 2 L-Methionine + 2 5'-Deoxyadenosine (R06895, EC 1.3.98.3). Catalysed by oxygen-independent coproporphyrinogen III oxidase: YQ44_26885, YQ44_13265.
(9) Protoporphyrinogen IX => Protoporphyrin. Protoporphyrinogen IX + 3 Acceptor <=> Protoporphyrin + 3 Reduced acceptor (R12605, EC 1.3.99.-). Catalysed by protoporphyrinogen IX oxidase: YQ44_00860.
(10) Protoporphyrin => Heme. Protoporphyrin + Fe2+ <=> Heme + 2 H+ (R00310, EC 4.98.1.1). Catalysed by protoporphyrin/coproporphyrin ferrochelatase: YQ44_01130.

## Reaction sequence 2
(1) Cob(II)yrinate a,c diamide => Adenosyl cobyrinate a,c diamide. 2 ATP + 2 Cob(II)yrinate a,c diamide + [Reduced NADPH---hemoprotein reductase] <=> 2 Triphosphate + 2 Adenosyl cobyrinate a,c diamide + [Oxidized NADPH---hemoprotein reductase] (R12184, EC 2.5.1.17). Catalysed by cob(I)alamin adenosyltransferase: YQ44_22950; cob(I)alamin adenosyltransferase: YQ44_22370.
(2) Adenosyl cobyrinate a,c diamide => Adenosyl cobyrinate hexaamide. Adenosyl cobyrinate a,c diamide + 4 L-Glutamine + 4 ATP + 4 H2O <=> Adenosyl cobyrinate hexaamide + 4 L-Glutamate + 4 Orthophosphate + 4 ADP (R05225, EC 6.3.5.10). Catalysed by adenosylcobyric acid synthase: YQ44_22395.
(3) Adenosyl cobyrinate hexaamide => Adenosyl cobinamide. ATP + Adenosyl cobyrinate hexaamide + (R)-1-Aminopropan-2-ol <=> ADP + Orthophosphate + Adenosyl cobinamide (R07302, EC 6.3.1.10). Catalysed by cobalamin biosynthesis protein CobC: YQ44_22385; adenosylcobinamide-phosphate synthase: YQ44_22380, YQ44_20690.
(4) Adenosyl cobinamide => Adenosyl cobinamide phosphate. Adenosyl cobinamide + ATP <=> Adenosyl cobinamide phosphate + ADP (R05221, EC 2.7.1.156). Catalysed by adenosylcobinamide kinase / adenosylcobinamide-phosphate guanylyltransferase: YQ44_22375. Alternatively: Adenosyl cobinamide + GTP <=> Adenosyl cobinamide phosphate + GDP (R06558, EC 2.7.1.156). Catalysed by adenosylcobinamide kinase / adenosylcobinamide-phosphate guanylyltransferase: YQ44_22375.
- Alternative to steps 3-4: Adenosyl cobyrinate hexaamide => Adenosyl cobinamide phosphate. Adenosyl cobyrinate hexaamide + D-1-Aminopropan-2-ol O-phosphate + ATP <=> Adenosyl cobinamide phosphate + ADP + Orthophosphate (R06529, EC 6.3.1.10). Catalysed by cobalamin biosynthesis protein CobC: YQ44_22385; adenosylcobinamide-phosphate synthase: YQ44_22380, YQ44_20690.
(5) Adenosyl cobinamide phosphate => Adenosine-GDP-cobinamide. Adenosyl cobinamide phosphate + GTP <=> Adenosine-GDP-cobinamide + Diphosphate (R05222, EC 2.7.7.62). Catalysed by adenosylcobinamide kinase / adenosylcobinamide-phosphate guanylyltransferase: YQ44_22375.
(6) New starting compound: Dimethylbenzimidazole => N1-(5-Phospho-alpha-D-ribosyl)-5,6-dimethylbenzimidazole. Nicotinate D-ribonucleotide + Dimethylbenzimidazole <=> Nicotinate + N1-(5-Phospho-alpha-D-ribosyl)-5,6-dimethylbenzimidazole + H+ (R04148, EC 2.4.2.21). Catalysed by nicotinate-nucleotide--dimethylbenzimidazole phosphoribosyltransferase: YQ44_22340.
(7) N1-(5-Phospho-alpha-D-ribosyl)-5,6-dimethylbenzimidazole => alpha-Ribazole. N1-(5-Phospho-alpha-D-ribosyl)-5,6-dimethylbenzimidazole + H2O <=> alpha-Ribazole + Orthophosphate (R04594, EC 3.1.3.73). Catalysed by alpha-ribazole phosphatase: YQ44_22350.
(8) Adenosine-GDP-cobinamide + alpha-Ribazole => Cobamide coenzyme. Cobamide coenzyme + GMP <=> Adenosine-GDP-cobinamide + alpha-Ribazole (R05223, EC 2.7.8.26). Catalysed by adenosylcobinamide-GDP ribazoletransferase: YQ44_22345.

## Further reactions
- Uroporphyrinogen III => Precorrin 2. 2 S-Adenosyl-L-methionine + Uroporphyrinogen III <=> 2 S-Adenosyl-L-homocysteine + Precorrin 2 (R03194, EC 2.1.1.107). Catalysed by uroporphyrin-III C-methyltransferase: YQ44_19500, YQ44_15400; uroporphyrin-III C-methyltransferase: YQ44_17995.
- Sirohydrochlorin => Cobalt-sirohydrochlorin. Sirohydrochlorin + Cobalt ion <=> Cobalt-sirohydrochlorin + 2 H+ (R05807, EC 4.99.1.3). Catalysed by sirohydrochlorin cobaltochelatase: YQ44_19515.
- Hydrogenobyrinate a,c diamide => Cob(II)yrinate a,c diamide. Hydrogenobyrinate a,c diamide + Cobalt ion + ATP + H2O <=> Cob(II)yrinate a,c diamide + Orthophosphate + ADP + H+ (R05227, EC 6.6.1.2). Catalysed by cobaltochelatase CobS: YQ44_17800; cobaltochelatase CobT: YQ44_17805.
- Coproporphyrin III => Fe-coproporphyrin III. Fe-coproporphyrin III + 2 H+ <=> Coproporphyrin III + Fe2+ (R11329, EC 4.99.1.9). Catalysed by protoporphyrin/coproporphyrin ferrochelatase: YQ44_01130.
- Cob(I)yrinate a,c diamide => Adenosyl cobyrinate a,c diamide. Cob(I)yrinate a,c diamide + ATP <=> Adenosyl cobyrinate a,c diamide + Triphosphate (R05220, EC 2.5.1.17). Catalysed by cob(I)alamin adenosyltransferase: YQ44_22950; cob(I)alamin adenosyltransferase: YQ44_22370.
- Uroporphyrinogen I => Coproporphyrinogen I. Uroporphyrinogen I <=> Coproporphyrinogen I + 4 CO2 (R04972, EC 4.1.1.37). Catalysed by uroporphyrinogen decarboxylase: YQ44_27525.
- Fe2+ => Fe3+. Oxygen + 4 Fe2+ + 4 H+ <=> 4 Fe3+ + 2 H2O (R00078, EC 1.16.3.1). Catalysed by bacterioferritin: YQ44_18420, YQ44_00550.
- Heme => Heme O. Heme + H2O + trans,trans-Farnesyl diphosphate <=> Heme O + Diphosphate (R07411, EC 2.5.1.141). Catalysed by heme o synthase: YQ44_22755.
- Heme O => Heme A. Heme O + H2O + 2 Acceptor <=> Heme A + 2 Reduced acceptor (R07412, EC 1.17.99.9). Catalysed by heme a synthase: YQ44_22760.
- Heme => Biliverdin-IX-delta + Fe2+. Heme + 3 Reduced acceptor + 3 Oxygen <=> Biliverdin-IX-delta + CO + Fe2+ + 3 Acceptor + 3 H2O (R11816, EC 1.14.99.58). Catalysed by heme oxygenase (biliverdin-IX-beta and delta-forming): YQ44_08140.
- Heme => Biliverdin-IX-beta + Fe2+. Heme + 3 Reduced acceptor + 3 Oxygen <=> Biliverdin-IX-beta + CO + Fe2+ + 3 Acceptor + 3 H2O (R11817, EC 1.14.99.58). Catalysed by heme oxygenase (biliverdin-IX-beta and delta-forming): YQ44_08140.
- Cob(I)alamin => Cobamide coenzyme. ATP + Cob(I)alamin <=> Triphosphate + Cobamide coenzyme (R01492, EC 2.5.1.17). Catalysed by cob(I)alamin adenosyltransferase: YQ44_22950; cob(I)alamin adenosyltransferase: YQ44_22370.
- Cobinamide => Adenosyl cobinamide. ATP + Cobinamide <=> Triphosphate + Adenosyl cobinamide (R07268, EC 2.5.1.17). Catalysed by cob(I)alamin adenosyltransferase: YQ44_22950; cob(I)alamin adenosyltransferase: YQ44_22370.

The pathway described above: Porphyrin metabolism - Janthinobacterium sp. 1_2014MBL_MicDiv
KEGG pathway jaz00860
Class: Metabolism > Metabolism of cofactors and vitamins

## Modules complete in this genome
- Heme biosynthesis, plants and bacteria, glutamate => heme (M00121)
- Cobalamin biosynthesis, cobyrinate a,c-diamide => cobalamin (M00122)
